Metabolic pathways - Klebsiella grimontii (part 7 of 12)
KEGG pathway kgr01100
Organism: Klebsiella grimontii (Prokaryotes > Bacteria > Enterobacteria > Klebsiella)
Projected from a reference pathway through KEGG orthologs, so not all of it need apply to this organism.

[Pyrimidine degradation, uracil => beta-alanine, thymine => 3-aminoisobutanoate (module M00046, partly present)]
(3) 3-Ureidopropionate <=> beta-Alanine. 3-Ureidopropionate + H2O <=> beta-Alanine + CO2 + Ammonia (R00905, EC 3.5.1.6). Catalysed by beta-ureidopropionase / N-carbamoyl-L-amino-acid hydrolase: JJJ10_20475, JJJ10_20785.
(4) New starting compound: Thymine <=> (R)-5,6-Dihydrothymine. Reaction R01415 or R11026. No gene is listed for this step.
(5) (R)-5,6-Dihydrothymine <=> (R)-3-Ureidoisobutyrate. (R)-5,6-Dihydrothymine + H2O <=> (R)-3-Ureidoisobutyrate (R03055, EC 3.5.2.2). Catalysed by dihydropyrimidinase: hydA.
(6) (R)-3-Ureidoisobutyrate <=> (R)-3-Amino-2-methylpropanoate. (R)-3-Ureidoisobutyrate + H2O <=> (R)-3-Amino-2-methylpropanoate + CO2 + Ammonia (R04666, EC 3.5.1.6). Catalysed by beta-ureidopropionase / N-carbamoyl-L-amino-acid hydrolase: JJJ10_20475, JJJ10_20785.

[Purine degradation, xanthine => urea (module M00546, partly present)]
(1) Xanthine <=> Urate. Reaction R02103 or R02107. No gene is listed for this step.
(2) Urate <=> 5-Hydroxyisourate. Urate + NADH + H+ + Oxygen <=> 5-Hydroxyisourate + NAD+ + H2O (R09514, EC 1.14.13.113). Catalysed by FAD-dependent urate hydroxylase: hpxO (JJJ10_17800).
(3) 5-Hydroxyisourate <=> 5-Hydroxy-2-oxo-4-ureido-2,5-dihydro-1H-imidazole-5-carboxylate. 5-Hydroxyisourate + H2O <=> 5-Hydroxy-2-oxo-4-ureido-2,5-dihydro-1H-imidazole-5-carboxylate (R06601, EC 3.5.2.17). Catalysed by 5-hydroxyisourate hydrolase: uraH (JJJ10_11420), uraH (JJJ10_17785).
(4) 5-Hydroxy-2-oxo-4-ureido-2,5-dihydro-1H-imidazole-5-carboxylate <=> (S)-Allantoin. 5-Hydroxy-2-oxo-4-ureido-2,5-dihydro-1H-imidazole-5-carboxylate <=> (S)-Allantoin + CO2 (R06604, EC 4.1.1.97). Catalysed by 2-oxo-4-hydroxy-4-carboxy-5-ureidoimidazoline decarboxylase: uraD (JJJ10_17790).
(5) (S)-Allantoin <=> Allantoate. (S)-Allantoin + H2O <=> Allantoate (R02425, EC 3.5.2.5). Catalysed by allantoinase: allB (JJJ10_20980); allantoinase: puuE (JJJ10_17760).
(6) Allantoate <=> Urea. Reaction R02422. No gene is listed for this step.

[Cysteine biosynthesis, methionine => cysteine (module M00609, partly present)]
(1) L-Methionine <=> S-Adenosyl-L-methionine. Reaction R00177 (metK), as in step 1 of module M00034.
(2) S-Adenosyl-L-methionine <=> S-Adenosyl-L-homocysteine. Reaction R10404. No gene is listed for this step.
(3) S-Adenosyl-L-homocysteine <=> S-Ribosyl-L-homocysteine. S-Adenosyl-L-homocysteine + H2O <=> S-Ribosyl-L-homocysteine + Adenine (R00194, EC 3.2.2.9). Catalysed by adenosylhomocysteine nucleosidase: mtnN.
(4) S-Ribosyl-L-homocysteine <=> L-Homocysteine. S-Ribosyl-L-homocysteine <=> (S)-4,5-Dihydroxypentane-2,3-dione + L-Homocysteine (R01291, EC 4.4.1.21). Catalysed by S-ribosylhomocysteine lyase: luxS (JJJ10_06465).
(5) L-Homocysteine <=> L-Cystathionine. Reaction R10305. No gene is listed for this step.
(6) L-Cystathionine <=> L-Cysteine. L-Cystathionine + H2O <=> L-Cysteine + Ammonia + 2-Oxobutanoate (R01001, EC 4.4.1.1). Catalysed by cystathionine gamma-lyase: JJJ10_03755, JJJ10_12315.

[Lysine degradation, bacteria, L-lysine => succinate (module M00956, partly present)]
(1) L-Lysine <=> Cadaverine. L-Lysine <=> Cadaverine + CO2 (R00462, EC 4.1.1.18). Catalysed by lysine decarboxylase: cadA (JJJ10_20840), JJJ10_22795.
(2) Cadaverine <=> 5-Aminopentanal. Cadaverine + 2-Oxoglutarate <=> 5-Aminopentanal + L-Glutamate (R12214, EC 2.6.1.82). Catalysed by putrescine aminotransferase: ygjG (JJJ10_03350).
(3) 5-Aminopentanal <=> 5-Aminopentanoate. 5-Aminopentanal + NAD+ + H2O <=> 5-Aminopentanoate + NADH + H+ (R12215, EC 1.2.1.19). Catalysed by aminobutyraldehyde dehydrogenase: patD (JJJ10_14930).
(4) 5-Aminopentanoate <=> 5-Oxopentanoate. Reaction R02274. No gene is listed for this step.
(5) 5-Oxopentanoate <=> Glutarate. 5-Oxopentanoate + NAD+ + H2O <=> Glutarate + NADH + H+ (R02401, EC 1.2.1.20). Catalysed by succinate-semialdehyde dehydrogenase / glutarate-semialdehyde dehydrogenase: gabD (JJJ10_22480), JJJ10_24290.
(6) Glutarate + 2-Oxoglutarate <=> (S)-2-Hydroxyglutarate + Succinate. Reaction R12216. No gene is listed for this step.
(7) (S)-2-Hydroxyglutarate <=> 2-Oxoglutarate. Reaction R12217. No gene is listed for this step.

[Adenine ribonucleotide degradation, AMP => Urate (module M00958, partly present)]
(1) AMP <=> IMP. Reaction R00181. No gene is listed for this step.
(2) IMP <=> Inosine. IMP + H2O <=> Inosine + Orthophosphate (R01126, EC 3.1.3.5, 3.1.3.-). Catalysed by 5'-nucleotidase: JJJ10_19855; 5'/3'-nucleotidase: surE (JJJ10_05930), surE (JJJ10_24580); 5'-nucleotidase / UDP-sugar diphosphatase: JJJ10_21140; GMP/IMP 5'-nucleotidase: yrfG (JJJ10_01905).
(3) From the substrate of step 1: AMP <=> Adenosine. AMP + H2O <=> Adenosine + Orthophosphate (R00183, EC 3.1.3.5). Catalysed by 5'-nucleotidase: JJJ10_19855; 5'/3'-nucleotidase: surE; 5'-nucleotidase / UDP-sugar diphosphatase: JJJ10_21140.
(4) Adenosine <=> Inosine. Adenosine + H2O <=> Inosine + Ammonia (R01560, EC 3.5.4.4). Catalysed by adenosine deaminase: add (JJJ10_12730); purine-nucleoside/S-methyl-5'-thioadenosine phosphorylase / adenosine deaminase: pgeF, JJJ10_12090.
(5) Inosine <=> Hypoxanthine. Inosine + Orthophosphate <=> Hypoxanthine + alpha-D-Ribose 1-phosphate (R01863, EC 2.4.2.1). Catalysed by purine-nucleoside phosphorylase: xapA (JJJ10_07735); purine-nucleoside phosphorylase: deoD (JJJ10_23935); purine-nucleoside/S-methyl-5'-thioadenosine phosphorylase / adenosine deaminase: pgeF, JJJ10_12090; purine/pyrimidine-nucleoside phosphorylase: ppnP (JJJ10_21790).
(6) Hypoxanthine <=> Xanthine. Reaction R01768 or R01769. No gene is listed for this step.
(7) Xanthine <=> Urate. Reaction R02103 or R02107. No gene is listed for this step.

[GABA (gamma-Aminobutyrate) shunt (module M00027, partly present)]
(1) L-Glutamate <=> 4-Aminobutanoate. Reaction R00261. No gene is listed for this step.
(2) 4-Aminobutanoate <=> Succinate semialdehyde. 4-Aminobutanoate + 2-Oxoglutarate <=> Succinate semialdehyde + L-Glutamate (R01648, EC 2.6.1.19). Catalysed by 4-aminobutyrate aminotransferase: JJJ10_01655.
(3) Succinate semialdehyde <=> Succinate. Succinate semialdehyde + NAD+ + H2O <=> Succinate + NADH + H+ (R00713, EC 1.2.1.16, 1.2.1.24). Catalysed by succinate-semialdehyde dehydrogenase / glutarate-semialdehyde dehydrogenase: gabD, JJJ10_24290; succinate-semialdehyde dehydrogenase: sad (JJJ10_13450). Alternatively: Succinate semialdehyde + NADP+ + H2O <=> Succinate + NADPH + H+ (R00714, EC 1.2.1.16, 1.2.1.79). Catalysed by succinate-semialdehyde dehydrogenase / glutarate-semialdehyde dehydrogenase: gabD, JJJ10_24290; succinate-semialdehyde dehydrogenase: sad.

[C1-unit interconversion, prokaryotes (module M00140, partly present)]
(1) Tetrahydrofolate <=> 5,10-Methylenetetrahydrofolate. 5,10-Methylenetetrahydrofolate + Glycine + H2O <=> Tetrahydrofolate + L-Serine (R00945, EC 2.1.2.1). Catalysed by glycine hydroxymethyltransferase: JJJ10_07125.
(2) 5,10-Methylenetetrahydrofolate <=> 5,10-Methenyltetrahydrofolate. 5,10-Methylenetetrahydrofolate + NADP+ <=> 5,10-Methenyltetrahydrofolate + NADPH (R01220, EC 1.5.1.5). Catalysed by methylenetetrahydrofolate dehydrogenase (NADP+) / methenyltetrahydrofolate cyclohydrolase: folD (JJJ10_20895).
(3) 5,10-Methenyltetrahydrofolate <=> 10-Formyltetrahydrofolate. 5,10-Methenyltetrahydrofolate + H2O <=> 10-Formyltetrahydrofolate + H+ (R01655, EC 3.5.4.9). Catalysed by methylenetetrahydrofolate dehydrogenase (NADP+) / methenyltetrahydrofolate cyclohydrolase: folD.
(4) 10-Formyltetrahydrofolate <=> Tetrahydrofolate. Reaction R00943. No gene is listed for this step.

[Isoleucine biosynthesis, pyruvate => 2-oxobutanoate (module M00535, partly present)]
(1) Pyruvate <=> (R)-2-Methylmalate. Reaction R07399. No gene is listed for this step.
(2) (R)-2-Methylmalate <=> 2-Methylmaleate. (R)-2-Methylmalate <=> 2-Methylmaleate + H2O (R03896, EC 4.2.1.35). Catalysed by 3-isopropylmalate/(R)-2-methylmalate dehydratase large subunit: leuC; 3-isopropylmalate/(R)-2-methylmalate dehydratase small subunit: leuD.
(3) 2-Methylmaleate <=> D-erythro-3-Methylmalate. 2-Methylmaleate + H2O <=> D-erythro-3-Methylmalate (R03898, EC 4.2.1.35). Catalysed by 3-isopropylmalate/(R)-2-methylmalate dehydratase large subunit: leuC; 3-isopropylmalate/(R)-2-methylmalate dehydratase small subunit: leuD.
(4) D-erythro-3-Methylmalate <=> 2-Oxobutanoate. 2-Oxobutanoate + CO2 + NADH + H+ <=> D-erythro-3-Methylmalate + NAD+ (R00994, EC 1.1.1.85). Catalysed by 3-isopropylmalate dehydrogenase: leuB.

[Guanine ribonucleotide degradation, GMP => Urate (module M00959, partly present)]
(1) GMP <=> Guanosine. GMP + H2O <=> Guanosine + Orthophosphate (R01227, EC 3.1.3.5, 3.1.3.-). Catalysed by 5'-nucleotidase: JJJ10_19855; 5'/3'-nucleotidase: surE; 5'-nucleotidase / UDP-sugar diphosphatase: JJJ10_21140; GMP/IMP 5'-nucleotidase: yrfG.
(2) Guanosine <=> Guanine. Guanosine + Orthophosphate <=> Guanine + alpha-D-Ribose 1-phosphate (R02147, EC 2.4.2.1). Catalysed by purine-nucleoside phosphorylase: xapA; purine-nucleoside phosphorylase: deoD; purine-nucleoside/S-methyl-5'-thioadenosine phosphorylase / adenosine deaminase: pgeF, JJJ10_12090; purine/pyrimidine-nucleoside phosphorylase: ppnP.
(3) Guanine <=> Xanthine. Guanine + H2O <=> Xanthine + Ammonia (R01676, EC 3.5.4.3). Catalysed by guanine deaminase: guaD (JJJ10_17780).
(4) Xanthine <=> Urate. Reaction R02103 or R02107. No gene is listed for this step.

[Toluene degradation, toluene => benzoate (module M00538, partly present)]
(1) Toluene <=> Benzyl alcohol. Reaction R02550. No gene is listed for this step.
(2) Benzyl alcohol <=> Benzaldehyde. Benzyl alcohol + NAD+ <=> Benzaldehyde + NADH + H+ (R01763, EC 1.1.1.90). Catalysed by aryl-alcohol dehydrogenase: JJJ10_25820.
(3) Benzaldehyde <=> Benzoate. Benzaldehyde + NAD+ + H2O <=> Benzoate + NADH + H+ (R01419, EC 1.2.1.28). Catalysed by benzaldehyde dehydrogenase (NAD): JJJ10_14895.

[Pectin degradation (module M00081, partly present)]
(1) Pectin <=> Pectate. Pectin + n H2O <=> n Methanol + Pectate (R02362, EC 3.1.1.11). Catalysed by pectinesterase: JJJ10_19260.
(2) Pectate <=> Digalacturonate. Pectate + H2O <=> Digalacturonate + Pectate (R02360, EC 3.2.1.15). Catalysed by polygalacturonase: JJJ10_21980.
(3) Digalacturonate <=> D-Galacturonate. Reaction R07413. No gene is listed for this step.

[GDP-DDmanHep biosynthesis, sedoheptulose-7P => GDP-DDmanHep (module M01028, partly present)]
(1) Sedoheptulose 7-phosphate <=> D-glycero-alpha-D-manno-Heptose 7-phosphate (R09769, EC 5.3.1.28). Catalysed by D-sedoheptulose 7-phosphate isomerase: lpcA.
(2) D-glycero-alpha-D-manno-Heptose 7-phosphate <=> D-glycero-alpha-D-manno-Heptose 1,7-bisphosphate. Reaction R09770. No gene is listed for this step.
(3) D-glycero-alpha-D-manno-Heptose 1,7-bisphosphate <=> D-glycero-alpha-D-manno-Heptose 1-phosphate. D-glycero-alpha-D-manno-Heptose 1,7-bisphosphate + H2O <=> D-glycero-alpha-D-manno-Heptose 1-phosphate + Orthophosphate (R09771, EC 3.1.3.83). Catalysed by D-glycero-D-manno-heptose 1,7-bisphosphate phosphatase: gmhB.
(4) D-glycero-alpha-D-manno-Heptose 1-phosphate <=> GDP-D-glycero-alpha-D-manno-heptose. Reaction R09772. No gene is listed for this step.

[Further reactions]
* 3-Hydroxypropionyl-CoA <=> Propenoyl-CoA. 3-Hydroxypropionyl-CoA <=> Propenoyl-CoA + H2O (R03045, EC 4.2.1.17). Catalysed by enoyl-CoA hydratase: JJJ10_15235; 3-hydroxyacyl-CoA dehydrogenase / enoyl-CoA hydratase / 3-hydroxybutyryl-CoA epimerase: fadJ; 3-hydroxyacyl-CoA dehydrogenase / enoyl-CoA hydratase / 3-hydroxybutyryl-CoA epimerase / enoyl-CoA isomerase: fadB.
* Propenoyl-CoA <=> Propanoyl-CoA. Propanoyl-CoA + NADP+ <=> Propenoyl-CoA + NADPH + H+ (R00919, EC 1.3.1.-). Catalysed by acrylyl-CoA reductase (NADPH): JJJ10_02490.
* (R)-Methylmalonyl-CoA <=> Succinyl-CoA (R00833, EC 5.4.99.2). Catalysed by methylmalonyl-CoA mutase: scpA (JJJ10_04635).
* 2-Hydroxymuconate <=> gamma-Oxalocrotonate (R03966, EC 5.3.2.6). Catalysed by 4-oxalocrotonate tautomerase: JJJ10_13930, pptA (JJJ10_14770).
* 2-Hydroxy-5-methyl-cis,cis-muconate <=> 2-Oxo-5-methyl-cis-muconate (R05389, EC 5.3.2.6). Catalysed by 4-oxalocrotonate tautomerase: JJJ10_13930, pptA.
* Propanal <=> Propanoyl-CoA. Propanal + NAD+ + CoA <=> Propanoyl-CoA + NADH + H+ (R09097, EC 1.2.1.87). Catalysed by propionaldehyde dehydrogenase: pduP (JJJ10_05430).
* 3-Oxo-OPC8-CoA <=> OPC6-CoA. OPC6-CoA + Acetyl-CoA <=> CoA + 3-Oxo-OPC8-CoA (R07891, EC 2.3.1.16). Catalysed by acetyl-CoA acyltransferase: fadI, fadA.
* 3-Oxo-OPC6-CoA <=> OPC4-CoA. OPC4-CoA + Acetyl-CoA <=> CoA + 3-Oxo-OPC6-CoA (R07895, EC 2.3.1.16). Catalysed by acetyl-CoA acyltransferase: fadI, fadA.
* 3-Oxo-OPC4-CoA <=> (+)-7-Isojasmonic acid CoA. (+)-7-Isojasmonic acid CoA + Acetyl-CoA <=> CoA + 3-Oxo-OPC4-CoA (R07899, EC 2.3.1.16). Catalysed by acetyl-CoA acyltransferase: fadI, fadA.
* 2-Oxoglutarate + Acetyl-CoA <=> (R)-2-Hydroxybutane-1,2,4-tricarboxylate. Acetyl-CoA + H2O + 2-Oxoglutarate <=> (R)-2-Hydroxybutane-1,2,4-tricarboxylate + CoA (R00271, EC 2.3.3.14). Catalysed by homocitrate synthase NifV: nifV (JJJ10_09475).
* trans-Anhydromevalonate 5-phosphate <=> Isopentenyl phosphate. trans-Anhydromevalonate 5-phosphate <=> Isopentenyl phosphate + CO2 (R12895, EC 4.1.1.126). Catalysed by flavin prenyltransferase: JJJ10_04825, JJJ10_05970, JJJ10_08000, JJJ10_09810.
* Chorismate <=> 2-Amino-2-deoxyisochorismate. 2-Amino-2-deoxyisochorismate + L-Glutamate <=> Chorismate + L-Glutamine (R08956, EC 2.6.1.86). Catalysed by 2-amino-4-deoxychorismate synthase: JJJ10_13555.
* 2-Amino-2-deoxyisochorismate <=> (5S,6S)-6-Amino-5-hydroxycyclohexa-1,3-diene-1-carboxylate. 2-Amino-2-deoxyisochorismate + H2O <=> (5S,6S)-6-Amino-5-hydroxycyclohexa-1,3-diene-1-carboxylate + Pyruvate (R11463, EC 3.3.2.15). Catalysed by trans-2,3-dihydro-3-hydroxyanthranilic acid synthase: JJJ10_13560.
* L-Lysine <=> D-Lysine (R00460, EC 5.1.1.10). Catalysed by amino-acid racemase: JJJ10_05240.
* L-2-Aminoadipate <=> 2-Oxoadipate. L-2-Aminoadipate + 2-Oxoglutarate <=> 2-Oxoadipate + L-Glutamate (R01939, EC 2.6.1.39). Catalysed by 2-aminoadipate transaminase: JJJ10_03730.
* 2-Oxoadipate <=> (R)-2-Hydroxyglutarate. 2-Oxoadipate + Oxygen <=> (R)-2-Hydroxyglutarate + CO2 (R13011, EC 1.13.11.93). Catalysed by 2-oxoadipate dioxygenase/decarboxylase: JJJ10_15060.
* (R)-2-Hydroxyglutarate <=> 2-Oxoglutarate (R13036, EC 1.1.-.-). Catalysed by (R)-2-hydroxyglutarate dehydrogenase: JJJ10_11930.
* Hydroxypyruvate <=> D-Glycerate. D-Glycerate + NAD+ <=> Hydroxypyruvate + NADH + H+ (R01388, EC 1.1.1.81). Catalysed by glyoxylate/hydroxypyruvate/2-ketogluconate reductase: ghrB (JJJ10_01090); glyoxylate/hydroxypyruvate reductase: JJJ10_06660, ghrA (JJJ10_17410).
* D-Glycerate <=> 2-Phospho-D-glycerate. D-Glycerate + ATP <=> 2-Phospho-D-glycerate + ADP (R08572, EC 2.7.1.165). Catalysed by glycerate 2-kinase: garK (JJJ10_03160), JJJ10_04880, JJJ10_05775, glxK (JJJ10_20970).
* 2-Phosphoglycolate <=> Glycolate. 2-Phosphoglycolate + H2O <=> Glycolate + Orthophosphate (R01334, EC 3.1.3.18). Catalysed by phosphoglycolate phosphatase: gph (JJJ10_01975).
* Glyoxylate + L-Glutamate <=> 2-Oxoglutarate + Glycine. Glycine + 2-Oxoglutarate <=> Glyoxylate + L-Glutamate (R00372, EC 2.6.1.-). Catalysed by 2-aminoadipate transaminase: JJJ10_03730.
* Glyoxylate <=> Glycine. L-Alanine + Glyoxylate <=> Pyruvate + Glycine (R00369, EC 2.6.1.-). Catalysed by 2-aminoadipate transaminase: JJJ10_03730.
* Hydroxypyruvate <=> D-Glycerate. D-Glycerate + NADP+ <=> Hydroxypyruvate + NADPH + H+ (R01392, EC 1.1.1.79, 1.1.1.81). Catalysed by glyoxylate/hydroxypyruvate/2-ketogluconate reductase: ghrB; glyoxylate/hydroxypyruvate reductase: JJJ10_06660, ghrA.
* Uridine <=> alpha-D-Ribose 1-phosphate. Uridine + Orthophosphate <=> Uracil + alpha-D-Ribose 1-phosphate (R01876, EC 2.4.2.2, 2.4.2.3). Catalysed by uridine phosphorylase: udp (JJJ10_26530), JJJ10_26820; purine/pyrimidine-nucleoside phosphorylase: ppnP.
* D-Ribulose 1-phosphate <=> Glycerone phosphate. D-Ribulose 1-phosphate <=> Glycerone phosphate + Glycolaldehyde (R12696, EC 4.1.2.17). Catalysed by L-fuculose-phosphate aldolase: fucA (JJJ10_05685).
* Xylitol <=> D-Xylulose. Xylitol + NAD+ <=> D-Xylulose + NADH + H+ (R01896, EC 1.1.1.14). Catalysed by L-iditol 2-dehydrogenase: JJJ10_16505.
* D-Xylulose <=> D-Xylulose 5-phosphate. ATP + D-Xylulose <=> ADP + D-Xylulose 5-phosphate (R01639, EC 2.7.1.17). Catalysed by xylulokinase: xylB (JJJ10_01030), xylB (JJJ10_08985).
* 3,4-Dihydroxy-L-phenylalanine <=> 4,5-seco-Dopa. 3,4-Dihydroxy-L-phenylalanine + Oxygen <=> 4,5-seco-Dopa (R08836, EC 1.13.11.-). Catalysed by 4,5-DOPA dioxygenase extradiol: ygiD (JJJ10_03555).
* Coproporphyrin III <=> Fe-coproporphyrin III. Fe-coproporphyrin III + 2 H+ <=> Coproporphyrin III + Fe2+ (R11329, EC 4.99.1.9). Catalysed by protoporphyrin/coproporphyrin ferrochelatase: hemH.
* L-Leucine <=> 4-Methyl-2-oxopentanoate. L-Leucine + 2-Oxoglutarate <=> 4-Methyl-2-oxopentanoate + L-Glutamate (R01090, EC 2.6.1.42). Catalysed by branched-chain amino acid aminotransferase: JJJ10_17915, JJJ10_26855.
* D-Fructose 6-phosphate <=> D-Mannose 6-phosphate. D-Mannose 6-phosphate <=> D-Fructose 6-phosphate (R00772, EC 5.3.1.8). Catalysed by mannose-6-phosphate isomerase: manA (JJJ10_12775).
* Oxaloacetate <=> L-Aspartate. L-Aspartate + 2-Oxoglutarate <=> Oxaloacetate + L-Glutamate (R00355, EC 2.6.1.1). Catalysed by aspartate aminotransferase: JJJ10_18085; aspartate aminotransferase: JJJ10_18375.
* Pyruvate <=> L-Alanine. L-Alanine + 2-Oxoglutarate <=> Pyruvate + L-Glutamate (R00258, EC 2.6.1.2). Catalysed by alanine-synthesizing transaminase: alaA (JJJ10_08140).
* N-Acetyl-L-citrulline <=> L-Citrulline. N-Acetyl-L-citrulline + H2O <=> Acetate + L-Citrulline (R09107, EC 3.5.1.16). Catalysed by acetylornithine deacetylase: argE.
* Anthraniloyl-CoA <=> 2-Methylquinolin-4-ol. Anthraniloyl-CoA + 2 Malonyl-CoA <=> 2-Methylquinolin-4-ol + 3 CO2 + 3 CoA (R12049, EC 2.3.1.-). Catalysed by acyl carrier protein: JJJ10_06080, acpP (JJJ10_17215).
* Indoleglycerol phosphate <=> Indole. Indoleglycerol phosphate <=> Indole + D-Glyceraldehyde 3-phosphate (R02340, EC 4.2.1.20). Catalysed by tryptophan synthase alpha chain: trpA; tryptophan synthase beta chain: trpB.
* Nitrogen <=> Ammonia. 16 ATP + Nitrogen + 8 Reduced ferredoxin + 8 H+ + 16 H2O <=> 16 Orthophosphate + 16 ADP + 8 Oxidized ferredoxin + 2 Ammonia + Hydrogen (R05185, EC 1.18.6.1). Catalysed by nitrogenase molybdenum-iron protein alpha chain: nifD (JJJ10_09520); nitrogenase iron protein NifH: nifH (JJJ10_09525); nitrogenase molybdenum-iron protein beta chain: nifK (JJJ10_09515).
* Acetate <=> Acetyl-CoA. ATP + Acetate + CoA <=> AMP + Diphosphate + Acetyl-CoA (R00235, EC 6.2.1.1). Catalysed by acetyl-CoA synthetase: acs (JJJ10_25765).
* CO2 <=> Formate. CO2 + Hydrogen <=> Formate (R12754, EC 1.17.98.5). Catalysed by formate dehydrogenase (hydrogenase) / hydrogen-dependent carbon dioxide reductase: fdhF (JJJ10_11450), fdhF (JJJ10_12205), fdhF (JJJ10_25750).
* 5,10-Methylenetetrahydrofolate <=> 5-Methyltetrahydrofolate. 5-Methyltetrahydrofolate + NAD+ <=> 5,10-Methylenetetrahydrofolate + NADH + H+ (R07168, EC 1.5.1.54). Catalysed by methylenetetrahydrofolate reductase (NADH): metF (JJJ10_27010).
* Thiamin monophosphate <=> Thiamine. Thiamin monophosphate + H2O <=> Thiamine + Orthophosphate (R02135, EC 3.1.3.1, 3.1.3.100). Catalysed by alkaline phosphatase: phoA; ribosome biogenesis GTPase / thiamine phosphate phosphatase: rsgA (JJJ10_25390).
* L-Threonine <=> 2-Oxobutanoate. L-Threonine <=> 2-Oxobutanoate + Ammonia (R00996, EC 4.3.1.19). Catalysed by threonine dehydratase: ilvA (JJJ10_26845).
* 7,8-Dihydroneopterin 3'-triphosphate <=> 6-Pyruvoyltetrahydropterin. 7,8-Dihydroneopterin 3'-triphosphate <=> 6-Pyruvoyltetrahydropterin + Triphosphate (R04286, EC 4.2.3.12). Catalysed by 6-pyruvoyltetrahydropterin/6-carboxytetrahydropterin synthase: queD.
* N-Acetyl-D-mannosamine <=> N-Acetyl-D-mannosamine 6-phosphate. ATP + N-Acetyl-D-mannosamine <=> ADP + N-Acetyl-D-mannosamine 6-phosphate (R02705, EC 2.7.1.60). Catalysed by N-acylmannosamine kinase: JJJ10_27785.
* Ammonia <=> L-Glutamine. ATP + L-Glutamate + Ammonia <=> ADP + Orthophosphate + L-Glutamine (R00253, EC 6.3.1.2). Catalysed by glutamine synthetase: glnA (JJJ10_27480).
* (2R)-3-Sulfolactate <=> 3-Sulfopyruvate. (2R)-3-Sulfolactate + NAD+ <=> 3-Sulfopyruvate + NADH + H+ (R07136, EC 1.1.1.37). Catalysed by malate dehydrogenase: mdh.
* L-Aspartate 4-semialdehyde <=> L-2,4-Diaminobutanoate. L-Glutamate + L-Aspartate 4-semialdehyde <=> 2-Oxoglutarate + L-2,4-Diaminobutanoate (R06977, EC 2.6.1.76). Catalysed by diaminobutyrate-2-oxoglutarate transaminase: JJJ10_14350.
* 4-Maleylacetoacetate <=> 4-Fumarylacetoacetate (R03181, EC 5.2.1.2). Catalysed by maleylacetoacetate isomerase: maiA (JJJ10_08750).
* 3-Oxopropanoate <=> Acetyl-CoA. 3-Oxopropanoate + CoA + NAD+ <=> Acetyl-CoA + CO2 + NADH + H+ (R00705, EC 1.2.1.18, 1.2.1.27). Catalysed by malonate-semialdehyde dehydrogenase (acetylating) / methylmalonate-semialdehyde dehydrogenase: JJJ10_24810, JJJ10_25030.
* 3-Oxopropanoate <=> Acetyl-CoA. 3-Oxopropanoate + CoA + NADP+ <=> Acetyl-CoA + CO2 + NADPH + H+ (R00706, EC 1.2.1.18). Catalysed by malonate-semialdehyde dehydrogenase (acetylating) / methylmalonate-semialdehyde dehydrogenase: JJJ10_24810, JJJ10_25030.
* O-Phospho-L-homoserine <=> L-Threonine. O-Phospho-L-homoserine + H2O <=> L-Threonine + Orthophosphate (R01466, EC 4.2.3.1). Catalysed by threonine synthase: thrC (JJJ10_23825).
* Reduced FMN <=> FMN. Reduced FMN + NAD+ <=> FMN + NADH + H+ (R05705, EC 1.5.1.36, 1.5.1.41). Catalysed by flavin reductase (NADH): JJJ10_24260; NAD(P)H-flavin reductase: fre (JJJ10_26475).
* 1-Dephospho-KDO2-lipid A <=> 1-PEtN-KDO2-lipid A. Phosphatidylethanolamine + 1-Dephospho-KDO2-lipid A <=> Diacylglycerol + 1-PEtN-KDO2-lipid A (R12202, EC 2.7.8.43). Catalysed by lipid A ethanolaminephosphotransferase: eptA (JJJ10_19170), JJJ10_28595.
* L-Serine <=> Pyruvate. L-Serine <=> Pyruvate + Ammonia (R00220, EC 4.3.1.17, 4.3.1.19). Catalysed by L-serine dehydratase: JJJ10_05720, sdaA (JJJ10_11135), JJJ10_14140; threonine dehydratase: ilvA.
* 8-Amino-7-(carboxyamino)nonanoate <=> Dethiobiotin. 8-Amino-7-(carboxyamino)nonanoate + ATP <=> Dethiobiotin + ADP + Orthophosphate (R12934, EC 6.3.3.3). Catalysed by dethiobiotin synthetase: bioD.
* Decaprenol phosphate + UDP-N-acetyl-D-glucosamine <=> GlcNAc-pyrophosphoryldecaprenol. UDP-N-acetyl-D-glucosamine + Decaprenol phosphate <=> UMP + GlcNAc-pyrophosphoryldecaprenol (R12075, EC 2.7.8.35). Catalysed by UDP-GlcNAc:undecaprenyl-phosphate/decaprenyl-phosphate GlcNAc-1-phosphate transferase: wecA (JJJ10_26750).
* 1D-myo-Inositol 3-phosphate <=> myo-Inositol. 1D-myo-Inositol 3-phosphate + H2O <=> myo-Inositol + Orthophosphate (R01187, EC 3.1.3.25). Catalysed by myo-inositol-1(or 4)-monophosphatase: suhB (JJJ10_07175), JJJ10_20195.
* Glycerone <=> Glycerone phosphate. ATP + Glycerone <=> ADP + Glycerone phosphate (R01011, EC 2.7.1.29). Catalysed by glycerone kinase: JJJ10_03365.
* 6-Phospho-D-gluconate <=> 2-Dehydro-3-deoxy-6-phospho-D-gluconate. 6-Phospho-D-gluconate <=> 2-Dehydro-3-deoxy-6-phospho-D-gluconate + H2O (R02036, EC 4.2.1.12). Catalysed by phosphogluconate dehydratase: edd (JJJ10_10915).
* (S)-Malate <=> Pyruvate + CO2. (S)-Malate + NADP+ <=> Pyruvate + CO2 + NADPH + H+ (R00216, EC 1.1.1.40). Catalysed by malate dehydrogenase (oxaloacetate-decarboxylating)(NADP+): maeB (JJJ10_07515).
* sn-Glycerol 3-phosphate <=> 1-Acyl-sn-glycerol 3-phosphate. sn-Glycerol 3-phosphate + Acyl-CoA <=> 1-Acyl-sn-glycerol 3-phosphate + CoA (R00851, EC 2.3.1.15). Catalysed by glycerol-3-phosphate O-acyltransferase: plsB (JJJ10_25995).
* 1-Acyl-sn-glycerol 3-phosphate <=> Phosphatidate. Phosphatidate + CoA <=> 1-Acyl-sn-glycerol 3-phosphate + Acyl-CoA (R02241, EC 2.3.1.51). Catalysed by 1-acyl-sn-glycerol-3-phosphate acyltransferase: plsC (JJJ10_03650).
* (S)-1-Pyrroline-5-carboxylate <=> L-Proline. L-Proline + NAD+ <=> (S)-1-Pyrroline-5-carboxylate + NADH + H+ (R01248, EC 1.5.1.2). Catalysed by pyrroline-5-carboxylate reductase: JJJ10_13685, proC, JJJ10_22400.
* 1,6-Anhydro-N-acetyl-beta-muramate <=> N-Acetylmuramic acid 6-phosphate. ATP + 1,6-Anhydro-N-acetyl-beta-muramate + H2O <=> ADP + N-Acetylmuramic acid 6-phosphate (R12755, EC 2.7.1.170). Catalysed by anhydro-N-acetylmuramic acid kinase: anmK (JJJ10_12635).
* Prephenate <=> L-Arogenate. Oxaloacetate + L-Arogenate <=> L-Aspartate + Prephenate (R01731, EC 2.6.1.57). Catalysed by aromatic-amino-acid transaminase: tyrB.
* L-Ornithine <=> D-Ornithine (R00672, EC 5.1.1.10). Catalysed by amino-acid racemase: JJJ10_05240.
* L-Arogenate <=> L-Phenylalanine. L-Arogenate <=> L-Phenylalanine + H2O + CO2 (R00691, EC 4.2.1.51, 4.2.1.91). Catalysed by cyclohexadienyl dehydratase: JJJ10_06620; chorismate mutase / prephenate dehydratase: pheA.
* N-Acetyl-D-glucosamine <=> N-Acetyl-D-glucosamine 6-phosphate. ATP + N-Acetyl-D-glucosamine <=> ADP + N-Acetyl-D-glucosamine 6-phosphate (R01201, EC 2.7.1.59). Catalysed by N-acetylglucosamine kinase: nagK (JJJ10_17085).
* L-Ornithine <=> Putrescine. L-Ornithine <=> Putrescine + CO2 (R00670, EC 4.1.1.17). Catalysed by ornithine decarboxylase: JJJ10_04400.
* Nitrate <=> Nitrite. Nitrate + Hydroquinone <=> Nitrite + Quinone + H2O (R09497, EC 1.7.5.1). Catalysed by nitrate reductase / nitrite oxidoreductase, alpha subunit: JJJ10_11660, JJJ10_14690; nitrate reductase / nitrite oxidoreductase, beta subunit: narH; nitrate reductase gamma subunit: narI.
* UDP-glucuronate <=> UDP-D-galacturonate (R01385, EC 5.1.3.6). Catalysed by UDP-glucuronate 4-epimerase: JJJ10_09330.
* UDP-alpha-D-galactose <=> UDP-alpha-D-galactofuranose (R00505, EC 5.4.99.9). Catalysed by UDP-galactopyranose mutase: glf (JJJ10_09350).
* Hexadecanoic acid <=> Palmitoyl-CoA. ATP + Hexadecanoic acid + CoA <=> AMP + Palmitoyl-CoA + Diphosphate (R01280, EC 6.2.1.3). Catalysed by long-chain-fatty-acid---CoA ligase: fadD (JJJ10_11210).
* Ubiquinone + NADH + H+ => Ubiquinol + NAD+. Ubiquinone + NADH + H+ + 4 H+ <=> Ubiquinol + NAD+ + 4 H+ (R11945, EC 7.1.1.2). Catalysed by NADH-quinone oxidoreductase subunit A: nuoA (JJJ10_08150); NADH-quinone oxidoreductase subunit B: nuoB (JJJ10_08155); NADH-quinone oxidoreductase subunit E: nuoE (JJJ10_08165); NADH-quinone oxidoreductase subunit F: nuoF (JJJ10_08170); NADH-quinone oxidoreductase subunit G: nuoG (JJJ10_08175); NADH-quinone oxidoreductase subunit H: nuoH (JJJ10_08180); NADH-quinone oxidoreductase subunit I: nuoI (JJJ10_08185); NADH-quinone oxidoreductase subunit J: nuoJ (JJJ10_08190); NADH-quinone oxidoreductase subunit K: nuoK (JJJ10_08195); NADH-quinone oxidoreductase subunit L: nuoL (JJJ10_08200); NADH-quinone oxidoreductase subunit M: nuoM (JJJ10_08205); NADH-quinone oxidoreductase subunit N: nuoN (JJJ10_08210); NADH-quinone oxidoreductase subunit C/D: nuoC (JJJ10_08160).
* D-Ribose 5-phosphate <=> 5-Phospho-alpha-D-ribose 1-diphosphate. ATP + D-Ribose 5-phosphate <=> AMP + 5-Phospho-alpha-D-ribose 1-diphosphate (R01049, EC 2.7.6.1). Catalysed by ribose-phosphate pyrophosphokinase: JJJ10_02075, prs (JJJ10_11540).
